AGORA2 Streptococcus mutans 2VS1: Aminosugar metabolism
Organism: Streptococcus mutans 2VS1
14 reactions and 18 genes.

reaction | equation | compartment | EC | gene rule | PMID
N-Acetylglucosamine Kinase | N-acetyl-D-glucosamine + ATP -> N-acetyl-D-glucosamine 6-phosphate(2-) + ADP + proton | cytosol | 2.7.1.59 | - | -
Phosphoacetylglucosamine Mutase | N-acetyl-D-glucosamine 6-phosphate(2-) <-> N-Acetyl-D-glucosamine 1-phosphate | cytosol | 5.4.2.3 | SMU41_RS05250 or WP_002277711.1 | -
UDP-N-Acetylglucosamine Diphosphorylase | N-Acetyl-D-glucosamine 1-phosphate + proton + UTP -> Diphosphate + UDP-N-acetyl-alpha-D-glucosamine(2-) | cytosol | 2.7.7.23 | 857144.3.988_5_4.peg | -
UDP-N-acetylglucosamine 2-epimerase | UDP-N-acetyl-alpha-D-glucosamine(2-) <-> UDP-N-acetyl-D-mannosamine | cytosol | 5.1.3.14 | wecB or SMU41_RS06115 | -
beta-1,4-N-acetylmannosaminyltransferase | UDP-N-acetyl-D-mannosamine + Undecaprenyl diphospho N-acetyl-glucosamine <-> N-Acetyl-beta-D-mannosaminyl-1,4-N-acetyl-D- glucosaminyldiphosphoundecaprenol + proton + UDP | cytosol | 2.4.1.187 | - | -
UDP-N-acetyl-D-glucosamine 2-epimerase (Hydrolysis) | Water + UDP-N-acetyl-alpha-D-glucosamine(2-) <-> N-acetyl-D-mannosamine + proton + UDP | cytosol | 3.2.1.183, 5.1.3.14, 5.1.3.7 | SMU41_RS06115 or wecB | -
N-acetylneuraminate synthase | N-acetyl-D-mannosamine + Water + Phosphoenolpyruvate -> N-acetylneuraminate + hydrogenphosphate | cytosol | 2.5.1.56, 4.1.3.19 | WP_002265232.1 | -
UDP-N-Acetylglucosamine 4-Epimerase | UDP-N-acetyl-alpha-D-glucosamine(2-) <-> UDP-N-acetyl-D-galactosamine(2-) | cytosol | 5.1.3.7 | WP_002266122.1 or SMU41_RS03460 or SMU41_RS08135 | -
UDP-N-acetylglucosamine 1-carboxyvinyltransferase (EC 2.5.1.7) | Phosphoenolpyruvate + UDP-N-acetyl-alpha-D-glucosamine(2-) <-> hydrogenphosphate + UDP-N-acetyl-3-O-(1-carboxyvinyl)-D-glucosamine | cytosol | 2.5.1.7 | SMU41_RS07720 or SMU41_RS07505 or murA or WP_002262980.1 | -
N-Acetylglucosamine-6-Phosphate Deacetylase | N-acetyl-D-glucosamine 6-phosphate(2-) + Water -> Acetate + D-Glucosamine 6-phosphate | cytosol | 3.5.1.25 | SMU41_RS02295 or WP_019312723.1 | -
Glucosamine-6-Phosphate Deaminase | D-Glucosamine 6-phosphate + Water -> D-Fructose 6-phosphate + Ammonium | cytosol | 3.5.99.6 | SMU41_RS02585 or WP_002265393.1 | -
Glutamine-Fructose-6-Phosphate Transaminase | D-Fructose 6-phosphate + L-glutamine -> D-Glucosamine 6-phosphate + L-glutamate | cytosol | 2.6.1.16 | 857144.3.652.peg | -
N-Acetylneuraminate 9-Phosphate Pyruvate-Lyase (Pyruvate-Phosphorylating) | N-acetyl-D-mannosamine 6-phosphate(2-) + Water + Phosphoenolpyruvate -> N-Acetylneuraminate 9-phosphate + hydrogenphosphate | cytosol | 2.5.1.57 | WP_002265232.1 | -
UDPglucosamine 4-epimerase | UDP-glucosamine <-> UDP-galactosamine | cytosol | - | WP_002266122.1 or SMU41_RS08135 or SMU41_RS03460 | -